One subsystem of 698958.3 (emmamglass/Gardnerella_Pangenome), a genome-scale metabolic model of Gardnerella pickettii 00703Bmash: 6 reactions and 10 genes.
The model file names no subsystems; reactions are grouped by the subsystem or pathway that their identifiers have in BiGG, VMH, KEGG or MetaCyc, so a group may be only a fragment of its pathway.
Identifiers like gvh:HMPREF9231_0082 are KEGG genes, often of other species, which seem to stand in for this genome's matching genes.

1. Sucrose Alpha-Glucohydrolase, EC 3.2.1.10, 3.2.1.20, 3.2.1.26
   Sucrose + H2O <-> D-Fructose + ALPHA-D-GLUCOSE  (cytosol)
   Genes: gvh:HMPREF9231_0082 or gwc:GWCH70_0704

2. Lactose galactohydrolase, EC 3.2.1.108
   beta-Lactose + H2O <-> beta D-Galactose + ALPHA-D-GLUCOSE  (cytosol)
   Genes: lrs:PX52LOC_03356 or nao:Y958_30200

3. UDPglucose:alpha-D-galactose-1-phosphate uridylyltransferase, EC 2.7.7.12
   UDP-glucose + D-Galactose 1-phosphate <-> UDP-galactose + Glucose-1-phosphate  (cytosol)
   Genes: gvg:HMPREF0421_21097

4. 4-epimerase, EC 5.1.3.2
   UDP-glucose <-> UDP-galactose  (cytosol)
   Genes: con:TQ29_09885 or gva:HMPREF0424_1119

5. UDP-D-galactopyranose furanomutase, EC 5.4.99.9
   UDP-galactose <-> UDP-D-galacto-1,4-furanose  (cytosol)
   Genes: gvg:HMPREF0421_20414 or lacy:A4V08_23345

6. Galactan Galactohydrolase, EC 3.2.1.145, 3.2.1.23
   H2O -> beta D-Galactose  (cytosol)
   Genes: arh:AHiyo8_44430 or lrs:PX52LOC_03356 or nao:Y958_30200

Subsystem: Galactose metabolism